Phenylalanine metabolism in Acidovorax ebreus (strain TPSY)
Subsystem of Path2Models BMID000000141422, a genome-scale metabolic model of Acidovorax ebreus (strain TPSY). It holds 18 reactions and 32 genes.
The model assigns no subsystems; reactions are grouped by the KEGG pathway of their KEGG reaction, so a group may be only a fragment of its pathway. Arrows are two-way because the pipeline did not curate directions.

- CO(2) + (2-hydroxyphenyl)acetate <-> keto-phenylpyruvate + dioxygen in the intracellular. Phenylpyruvate:oxygen oxidoreductase (hydroxylating,decarboxylating) (EC 1.13.11.27), encoded by Dtpsy_0536 or MetaCyc_GHOO_538_MONOMER. KEGG R01372.
- 5,6,7,8-tetrahydrobiopterin + dioxygen + L-phenylalanine <-> H2O + D-erythro-7,8-dihydrobiopterin + L-tyrosine zwitterion in the intracellular. L-Phenylalanine,tetrahydrobiopterin:oxygen oxidoreductase (4-hydroxylating) (EC 1.14.16.1), encoded by Dtpsy_0534. KEGG R01795.
- H2O + dioxygen + L-phenylalanine <-> NH4(+) + keto-phenylpyruvate + hydrogen peroxide in the intracellular. L-Phenylalanine:oxygen oxidoreductase (deaminating) (EC 1.4.3.2), encoded by Dtpsy_0729 or Dtpsy_1635 or Dtpsy_2532. KEGG R00689.
- H2O + D-phenylalanine zwitterion + an oxidized electron acceptor <-> NH4(+) + keto-phenylpyruvate + AH2 in the intracellular. D-phenylalanine:acceptor oxidoreductase (deaminating) (EC 1.4.99.1), encoded by Dtpsy_0090 or Dtpsy_1221 or Dtpsy_3159. KEGG R01374.
- H2O + NAD(+) + L-phenylalanine <-> H(+) + NADH(2-) + NH4(+) + keto-phenylpyruvate in the intracellular. L-phenylalanine:NAD+ oxidoreductase (deaminating) (EC 1.4.1.20, 1.4.1.9), encoded by Dtpsy_0729 or Dtpsy_1635 or Dtpsy_2532. KEGG R00688.
- H(+) + NADH(2-) + 3-oxoadipyl-CoA(5-) <-> 3-hydroxyadipyl-CoA + NAD(+) in the intracellular. (S)-3-hydroxyacyl-CoA:NAD+ oxidoreductase (EC 1.1.1.157, 1.1.1.35), encoded by Dtpsy_0476 or Dtpsy_1941 or MetaCyc_GHOO_575_MONOMER or MetaCyc_GHOO_2053_MONOMER or MetaCyc_GHOO_3068_MONOMER. KEGG R06941.
- H2O + 2,3-didehydroadipoyl-CoA <-> 3-hydroxyadipyl-CoA in the intracellular. (3S)-3-hydroxyacyl-CoA hydro-lyase (EC 4.2.1.17), encoded by Dtpsy_0124 or Dtpsy_2933. KEGG R06942.
- H(+) + NADH(2-) + acetyl-CoA(4-) <-> CoA + acetaldehyde + NAD(+) in the intracellular. acetaldehyde:NAD+ oxidoreductase (CoA-acetylating) (EC 1.2.1.10), encoded by MetaCyc_GHOO_952_MONOMER or MetaCyc_GHOO_1056_MONOMER or MetaCyc_GHOO_1724_MONOMER or MetaCyc_GHOO_1998_MONOMER or MetaCyc_GHOO_2590_MONOMER. KEGG R00228.
- 2-oxoglutarate + L-phenylalanine <-> keto-phenylpyruvate + L-glutamate in the intracellular. L-Phenylalanine:2-oxoglutarate aminotransferase (EC 2.6.1.1, 2.6.1.24, 2.6.1.42, 2.6.1.5, 2.6.1.57, 2.6.1.58, 2.6.1.60, 2.6.1.7, 2.6.1.9), encoded by Dtpsy_1635 or Dtpsy_0729 or Dtpsy_2532 or MetaCyc_GHOO_113_MONOMER or MetaCyc_GHOO_1663_MONOMER. KEGG R00694.
- pyruvate + L-phenylalanine <-> keto-phenylpyruvate + L-alanine zwitterion in the intracellular. L-phenylalanine:pyruvate aminotransferase (EC 2.6.1.58), encoded by Dtpsy_0729 or Dtpsy_1635 or Dtpsy_2532. KEGG R00692.
- H2O + 2-(1,2-epoxy-1,2-dihydrophenyl)acetyl-CoA + NADP(+) <-> H(+) + dioxygen + phenylacetyl-CoA(4-) + NADPH in the intracellular. phenylacetyl-CoA:oxygen oxidoreductase (1,2-epoxidizing) (EC 1.14.13.149), no gene assigned. KEGG R09838.
- diphosphate(3-) + AMP + phenylacetyl-CoA(4-) <-> CoA + ATP + phenylacetate in the intracellular. Phenylacetate:CoA ligase (EC 6.2.1.-, 6.2.1.30), encoded by Dtpsy_0455 or MetaCyc_GHOO_457_MONOMER. KEGG R02539.
- benzoate + glycine <-> N-benzoylglycine + H2O in the intracellular. N-Benzoylglycine amidohydrolase (EC 3.5.1.32), encoded by Dtpsy_0444 or Dtpsy_0665 or MetaCyc_GHOO_446_MONOMER or MetaCyc_GHOO_667_MONOMER. KEGG R01424.
- oxepin-CoA <-> 2-(1,2-epoxy-1,2-dihydrophenyl)acetyl-CoA in the intracellular. 2-(1,2-epoxy-1,2-dihydrophenyl)acetyl-CoA isomerase (EC 5.3.3.18), encoded by Dtpsy_0140 or MetaCyc_GHOO_80_MONOMER. KEGG R09837.
- CoA + 3-oxoadipyl-CoA(5-) <-> acetyl-CoA(4-) + succinyl-CoA(5-) in the intracellular. Succinyl-CoA:acetyl-CoA C-acyltransferase (EC 2.3.1.-, 2.3.1.16, 2.3.1.174), encoded by Dtpsy_0574. KEGG R00829.
- CoA + 3-oxo-5,6-dehydrosuberyl-CoA <-> acetyl-CoA(4-) + 2,3-didehydroadipoyl-CoA in the intracellular. R09839, encoded by Dtpsy_0140. KEGG R09839.
- H2O + oxepin-CoA <-> 3-oxo-5,6-dehydrosuberyl-CoA semialdehyde in the intracellular. 2-oxepin-2(3H)-ylideneacetyl-CoA hydrolyase (EC 3.7.1.16), no gene assigned. KEGG R09836.
- H2O + 3-oxo-5,6-dehydrosuberyl-CoA semialdehyde + NADP(+) <-> 2 H(+) + 3-oxo-5,6-dehydrosuberyl-CoA + NADPH in the intracellular. 3-oxo-5,6-dehydrosuberyl-CoA semialdehyde:NADP+ oxidoreductase (EC 1.17.1.7), no gene assigned. KEGG R09820.

Genes: Dtpsy_0455, MetaCyc_GHOO_457_MONOMER, Dtpsy_0536, MetaCyc_GHOO_538_MONOMER, Dtpsy_1635, Dtpsy_0729, Dtpsy_2532, MetaCyc_GHOO_113_MONOMER, MetaCyc_GHOO_1663_MONOMER, Dtpsy_0090, Dtpsy_1221, Dtpsy_3159, Dtpsy_0444, Dtpsy_0665, MetaCyc_GHOO_446_MONOMER, MetaCyc_GHOO_667_MONOMER, Dtpsy_0534, Dtpsy_0140, MetaCyc_GHOO_80_MONOMER, Dtpsy_0124, Dtpsy_2933, Dtpsy_0476, Dtpsy_1941, MetaCyc_GHOO_575_MONOMER, MetaCyc_GHOO_2053_MONOMER, MetaCyc_GHOO_3068_MONOMER, Dtpsy_0574, MetaCyc_GHOO_952_MONOMER, MetaCyc_GHOO_1056_MONOMER, MetaCyc_GHOO_1724_MONOMER, MetaCyc_GHOO_1998_MONOMER, MetaCyc_GHOO_2590_MONOMER